De Novo Triacylglycerol Biosynthesis TG(i-22:0/i-14:0/13:0) (SMP0042161, PW043065)

Organism: Homo sapiens
Category: Metabolic

Summary
A triglyceride (TG, triacylglycerol, TAG, or triacylglyceride) is an ester derived from glycerol and three fatty acids. Triglycerides are the main constituents of body fat in humans and other animals, as well as vegetable fat. They are also present in the blood to enable the bidirectional transference of adipose fat and blood glucose from the liver, and are a major component of human skin oils. (Wikipedia) De novo biosynthesis of triglycerides is also known as the phosphatidic acid pathway, and it is mainly associated with the liver and adipose tissue. All membrane-localized enzymes are coloured dark green in the image. First, dihydroxyacetone phosphate (or glycerone phosphate) from glycolysis is used by the cytosolic enzyme glycerol-3-phosphate dehydrogenase [NAD(+)] to synthesize sn-glycerol 3-phosphate. Second, the mitochondrial outer membrane enzyme glycerol-3-phosphate acyltransferase esterifies an acyl-group to the sn-1 position of sn-glycerol 3-phosphate to form 1-acyl-sn-glycerol 3-phosphate (lysophosphatidic acid or LPA). The next three steps are localized to the endoplasmic reticulum membrane. The enzyme 1-acyl-sn-glycerol-3-phosphate acyltransferase converts LPA into phosphatidic acid (1,2-diacyl-sn-glycerol 3-phosphate) by esterifying an acyl-group to the sn-2 position of the glycerol backbone. Next, magnesium-dependent phosphatidate phosphatase catalyzes the conversion of phosphatidic acid into diacylglycerol. Last, the enzyme diacylglycerol O-acyltransferase synthesizes triacylglycerol from diacylglycerol and a fatty acyl-CoA.

Reactions and transport
1. NADH + Dihydroxyacetone phosphate + Hydrogen Ion => NAD + Glycerol 3-phosphate; enzyme: Glycerol-3-phosphate dehydrogenase [NAD(+)], cytoplasmic (GPD1)
2. Isodocosanoyl-CoA + Glycerol 3-phosphate => Coenzyme A + LPA(i-22:0/0:0); enzyme: Glycerol-3-phosphate acyltransferase 1, mitochondrial (GPAM)
3. LPA(i-22:0/0:0) + Isotetradecanoyl-CoA => Coenzyme A + PA(i-22:0/i-14:0); enzyme: 1-acyl-sn-glycerol-3-phosphate acyltransferase alpha (AGPAT1)
4. Water + PA(i-22:0/i-14:0) => DG(i-22:0/i-14:0/0:0) + Phosphate; enzyme: Phosphatidate phosphatase LPIN1 (LPIN1)
5. DG(i-22:0/i-14:0/0:0) + Tridecanoyl-CoA => Coenzyme A + TG(i-22:0/i-14:0/13:0); enzyme: Diacylglycerol O-acyltransferase 1 (DGAT1)

Linked pathways
Glycolysis via Dihydroxyacetone phosphate

Proteins
Glycerol-3-phosphate acyltransferase 1, mitochondrial (GPAM, Q9HCL2); Glycerol-3-phosphate dehydrogenase [NAD(+)], cytoplasmic (GPD1, P21695); 1-acyl-sn-glycerol-3-phosphate acyltransferase alpha (AGPAT1, Q99943); Diacylglycerol O-acyltransferase 1 (DGAT1, O75907); Phosphatidate phosphatase LPIN1 (LPIN1, Q14693)

Metabolites
Coenzyme A; DG(i-22:0/i-14:0/0:0); Dihydroxyacetone phosphate; Glycerol 3-phosphate; Hydrogen Ion; Isodocosanoyl-CoA; Isotetradecanoyl-CoA; LPA(i-22:0/0:0); NAD; NADH; PA(i-22:0/i-14:0); Phosphate; TG(i-22:0/i-14:0/13:0); Tridecanoyl-CoA; Water

References
PMID 18238778, PMID 21873652, PMID 16214399, PMID 8944226, PMID 24549054, PMID 7772607, PMID 14702039, PMID 17974005